One subsystem of KBase model GCF_000006925.2, a genome-scale metabolic model of Shigella flexneri 2a str. 301: 3 reactions and 2 genes.
The model file names no subsystems; reactions are grouped by the subsystem or pathway that their identifiers have in BiGG, VMH, KEGG or MetaCyc, so a group may be only a fragment of its pathway.

1. GTP 7,8-8,9-dihydrolase, EC 3.5.4.16
   H2O + GTP → Formate + H+ + 7,8-Dihydroneopterin 3'-triphosphate  (cytosol)
   Genes: folE [SF2238]
   KEGG R00424

2. ATP:2,3-dihydroxybenzoate adenylyltransferase, EC 2.7.7.58
   ATP + 2,3-Dihydroxybenzoate ⇌ PPi + (2,3-Dihydroxybenzoyl)adenylate  (cytosol)
   Genes: entE [SF0508]
   KEGG R01504

3. 1,4-dihydroxy-2-naphthoate octaprenyltransferase, EC 2.5.1.74
   1-4-Dihydroxy-2-naphthoate + Farnesylfarnesylgeraniol → CO2 + PPi + 2-Demethylmenaquinol 8  (cytosol)

Genes: folE, entE

Subsystem: superpathway of chorismate metabolism